AGORA2 Staphylococcus epidermidis ATCC 12228: Heme synthesis
Organism: Staphylococcus epidermidis ATCC 12228
10 reactions and 10 genes.

- L-Glutamate 1-semialdehyde <-> 5-Amino-4-oxopentanoate in the cytosol. glutamate-1-semialdehyde aminotransferase (EC 5.4.3.8), encoded by g.165.peg.464 or g.165.peg.157.
- 2 5-Amino-4-oxopentanoate -> 2 H2O + H+ + Porphobilinogen in the cytosol. Porphobilinogen Synthase (EC 4.2.1.24), encoded by g.165.peg.295.
- H2O + 4 Porphobilinogen -> Hydroxymethylbilane + 4 Ammonium in the cytosol. Hydroxymethylbilane Synthase (EC 2.5.1.61, 4.3.1.8), encoded by g.165.peg.172.
- Hydroxymethylbilane -> H2O + Uroporphyrinogen III in the cytosol. Uroporphyrinogen-Iii Synthase (EC 4.2.1.75), encoded by g.165.peg.876.
- 4 H+ + Uroporphyrinogen III -> 4 CO2 + Coproporphyrinogen III in the cytosol. Uroporphyrinogen Decarboxylase (Uroporphyrinogen Iii) (EC 4.1.1.37), encoded by g.165.peg.513.
- Coproporphyrinogen III + 2 H+ + O2 -> 2 CO2 + 2 H2O + Protoporphyrinogen IX in the cytosol. Coproporphyrinogen Oxidase (O2 Required) (EC 1.3.3.3), encoded by g.165.peg.905.
- 3 O2 + 2 Protoporphyrinogen IX -> 6 H2O + 2 Protoporphyrin in the cytosol. protoporphyrin hydrolase (EC 1.3.3.4), encoded by g.165.peg.765.
- Fe2+ + Protoporphyrin -> 2 H+ + Protoheme in the cytosol. Ferrochelatase, Cytosol, encoded by g.165.peg.718.
- Farnesyl diphosphate + H2O + Protoheme -> Heme O + Diphosphate in the cytosol. Heme O synthase (EC 2.5.1.-), encoded by g.165.peg.2346.
- UroporphyrinogenI + 4 H+ -> 4 CO2 + Coproporphyrinogen I in the cytosol. uroporphyrinogen decarboxylase (uroporphyrinogen I) (EC 4.1.1.37), encoded by g.165.peg.513.

Genes: g.165.peg.905, g.165.peg.718, g.165.peg.464, g.165.peg.157, g.165.peg.2346, g.165.peg.172, g.165.peg.295, g.165.peg.765, g.165.peg.876, g.165.peg.513